KBase model GCF_000215745.1: Lipopolysaccharide Biosynthesis / Recycling
Organism: Klebsiella aerogenes KCTC 2190
10 reactions and 3 genes.
The model file names no subsystems; reactions are grouped by the subsystem or pathway that their identifiers have in BiGG, VMH, KEGG or MetaCyc, so a group may be only a fragment of its pathway.

1. LPS heptose kinase I (LPS core synthesis) (rxn08708_c0)
   ATP + heptosyl-heptosyl-kdo2-lipidA => ADP + 4 H+ + phospho-heptosyl-heptosyl-kdo2-lipidA  (cytosol)

2. heptosyltransferase III (LPS core synthesis) (rxn08712_c0)
   ADP-L-glycero-D-manno-heptose + phospho-heptosyl-heptosyl-kdo2-lipidA <=> ADP + heptosyl-phospho-heptosyl-heptosyl-kdo2-lipidA  (cytosol)
   Genes: EAE_06340

3. LPS heptose kinase II (LPS core synthesis) (rxn08709_c0)
   ATP + heptosyl-phospho-heptosyl-heptosyl-kdo2-lipidA => ADP + H+ + phospho-heptosyl-phospho-heptosyl-heptosyl-kdo2-lipidA  (cytosol)

4. 3-deoxy-D-manno-octulosonic acid transferase III (LPS core biosynthesis) (rxn08954_c0)
   CMP-KDO + phospho-heptosyl-phospho-heptosyl-heptosyl-kdo2-lipidA <=> CMP + H+ + kdo-phospho-heptosyl-phospho-heptosyl-heptosyl-kdo2-lipidA  (cytosol)
   Genes: EAE_06320

5. rhamnosyltransferase I (LPS core biosynthesis) (rxn09225_c0)
   4 H+ + dTDP-rhamnose + kdo-phospho-heptosyl-phospho-heptosyl-heptosyl-kdo2-lipidA => dTDP + inner core oligosaccharide lipid A  (cytosol)

6. glucosyltransferase I (LPS core synthesis) (rxn08618_c0)
   UDP-glucose + inner core oligosaccharide lipid A <=> UDP + 4 H+ + glucosyl-inner core oligosaccharide lipid A  (cytosol)
   Genes: EAE_06345

7. galactosyltransferase I (LPS core synthesis) (rxn08583_c0)
   UDP-glucose + glucosyl-inner core oligosaccharide lipid A => UDP + galactosyl-glucosyl-inner core oligosaccharide lipid A  (cytosol)

8. glucosyltransferase II (LPS core synthesis) (rxn08619_c0)
   UDP-glucose + galactosyl-glucosyl-inner core oligosaccharide lipid A => UDP + glucosyl-galactosyl-glucosyl-inner core oligosaccharide lipid A  (cytosol)

9. glucosyltransferase III (LPS core synthesis) (rxn08620_c0)
   UDP-glucose + glucosyl-galactosyl-glucosyl-inner core oligosaccharide lipid A => UDP + glucosyl-glucosyl-galactosyl-glucosyl-inner core oligosaccharide lipid A  (cytosol)

10. heptosyltransferase IV (LPS core synthesis) (rxn08713_c0)
   ADP-L-glycero-D-manno-heptose + glucosyl-glucosyl-galactosyl-glucosyl-inner core oligosaccharide lipid A => ADP + core oligosaccharide lipid A  (cytosol)